Glycerophospholipid metabolism in Parabacteroides sp. 426-9 (metagenomic species pangenome msp_0155)
Subsystem of Gut microbiome atlas model msp_0155, a genome-scale metabolic model of Parabacteroides sp. 426-9 (metagenomic species pangenome msp_0155). It holds 10 reactions.
The model file names no subsystems; reactions are grouped by the subsystem or pathway that their identifiers have in BiGG, VMH, KEGG or MetaCyc, so a group may be only a fragment of its pathway.

1. sn-Glycero-3-phosphocholine glycerophosphohydrolase (rxn00758), EC 3.1.4.2, 3.1.4.46
   H2O + Glycerophosphocholine -> Glycerol-3-phosphate + Choline  (cytosol)

2. sn-Glycerol-3-phosphate:(acceptor) 2-oxidoreductase (rxn00616), EC 1.1.99.5
   FAD + Glycerol-3-phosphate <-> Glycerone-phosphate + FADH2  (cytosol)

3. CTP:sn-glycerol-3-phosphate cytidylyltransferase (rxn00621), EC 2.7.7.39
   CTP + Glycerol-3-phosphate <-> PPi + CDPglycerol  (cytosol)

4. sn-Glycero-3-phosphoethanolamine glycerophosphohydrolase (rxn01073), EC 3.1.4.2, 3.1.4.46
   H2O + Glycerophosphoethanolamine -> Glycerol-3-phosphate + Aminoethanol  (cytosol)

5. CTP:choline-phosphate cytidylyltransferase (rxn01380), EC 2.7.7.15
   CTP + Phosphocholine <-> PPi + CDPcholine  (cytosol)

6. CTP:phosphatidate cytidyltransferase (rxn06043), EC 2.7.7.41
   CTP + 1,2-diacyl-sn-glycerol 3-phosphate <-> PPi + CDP-diacylglycerol  (cytosol)

7. Phosphatidylglycerophosphate phosphohydrolase (rxn06080), EC 3.1.3.27
   H2O + Phosphatidylglycerophosphate -> Phosphate + H+ + Phosphatidylglycerol  (cytosol)

8. cardiolipin synthase (rxn07267), EC 2.7.8.-
   2 Phosphatidylglycerol <-> Glycerol + Cardiolipin  (cytosol)

9. Phsophatidyl-L-serine carboxy-lyase (rxn06090), EC 4.1.1.65
   H+ + ps_BS -> CO2 + Phosphatidylethanolamine  (cytosol)

10. Phosphatidylethanolamine 1-acylhydrolase (rxn06089), EC 3.1.1.32
   H2O + Phosphatidylethanolamine -> Carboxylic acid + H+ + L-1-Lysophosphatidylethanolamine  (cytosol)